One subsystem of KBase model GCF_000021565.1, a genome-scale metabolic model of Persephonella marina EX-H1: 3 reactions and 1 gene.
The model file names no subsystems; reactions are grouped by the subsystem or pathway that their identifiers have in BiGG, VMH, KEGG or MetaCyc, so a group may be only a fragment of its pathway.

reaction | equation | compartment | EC | gene rule | PMID
Glycolate oxidase | Glycolate + Ubiquinone-8 ⇌ Glyoxalate + Ubiquinol-8 | cytosol | - | PERMA_RS08735 | -
Glycolate oxidase | Glycolate + Menaquinone 8 → Glyoxalate + Menaquinol 8 | cytosol | - | PERMA_RS08735 | -
Glycolate oxidase | Glycolate + 2-Demethylmenaquinone 8 → Glyoxalate + 2-Demethylmenaquinol 8 | cytosol | - | PERMA_RS08735 | -

Subsystem: Alternate Carbon Metabolism